One subsystem of Synechocystis sp. PCC 6803 (matthiaskoenig/cy3sbml), a genome-scale metabolic model of Synechocystis sp. PCC 6803: 23 reactions and 25 genes.
The model file names no subsystems; reactions are grouped by the subsystem or pathway that their identifiers have in BiGG, VMH, KEGG or MetaCyc, so a group may be only a fragment of its pathway.

- D-Glucose + ATP => D-Glucose 6-phosphate + H+ + ADP in the cytosol. hexokinase (D-glucose:ATP) (EC 2.7.1.1, 2.7.1.2), encoded by glk.
- D-Glucose 6-phosphate <=> D-Fructose 6-phosphate in the cytosol. glucose-6-phosphate isomerase (EC 5.3.1.9), encoded by pgi.
- ATP + D-Fructose 6-phosphate => H+ + ADP + D-Fructose 1,6-bisphosphate in the cytosol. phosphofructokinase (EC 2.7.1.11), encoded by pfkA or pfkA.
- D-Fructose 1,6-bisphosphate <=> Dihydroxyacetone phosphate + Glyceraldehyde 3-phosphate in the cytosol. fructose-bisphosphate aldolase (EC 4.1.2.13), encoded by fda or cbbA.
- Dihydroxyacetone phosphate <=> Glyceraldehyde 3-phosphate in the cytosol. triose-phosphate isomerase (EC 5.3.1.1), encoded by tpi.
- Phosphate + Nicotinamide adenine dinucleotide + Glyceraldehyde 3-phosphate => 3-Phospho-D-glyceroyl phosphate + H+ + Nicotinamide adenine dinucleotide - reduced in the cytosol. glyceraldehyde-3-phosphate dehydrogenase (EC 1.2.1.12, 1.2.1.59), encoded by gap1.
- 3-Phospho-D-glyceroyl phosphate <=> H+ + M 2 3 Disphospho D glycerate - in the cytosol. R - Diphosphoglyceromutase (EC 5.4.2.4), encoded by yibO.
- 3-Phospho-D-glyceroyl phosphate + Nicotinamide adenine dinucleotide phosphate - reduced + H+ => Phosphate + Nicotinamide adenine dinucleotide phosphate + Glyceraldehyde 3-phosphate in the cytosol. glyceraldehyde-3-phosphate dehydrogenase (NAD(P)+) (phosphorylating) (EC 1.2.1.13, 1.2.1.59), encoded by gap2.
- ATP + 3-Phospho-D-glycerate <=> 3-Phospho-D-glyceroyl phosphate + ADP in the cytosol. phosphoglycerate kinase (EC 2.7.2.3), encoded by pgk.
- H2O + D-Fructose 1,6-bisphosphate => Phosphate + D-Fructose 6-phosphate in the cytosol. fructose-bisphosphatase (EC 3.1.3.11), encoded by fbp or glpX.
- M beta D glucose 6 phosphate - <=> D-Fructose 6-phosphate in the cytosol. R Glucose 6 phosphate - isomerase (EC 5.3.1.9), encoded by pgi.
- D-Glucose + ATP => H+ + ADP + M beta D glucose 6 phosphate - in the cytosol. Glucokinase, encoded by glk.
- D-Glycerate 2-phosphate <=> H2O + Phosphoenolpyruvate in the cytosol. enolase (EC 4.2.1.11), encoded by eno.
- Phosphoenolpyruvate + H+ + ADP => Pyruvate + ATP in the cytosol. pyruvate kinase (EC 2.7.1.40), encoded by pykF or pykF.
- Pyruvate + Nicotinamide adenine dinucleotide + Coenzyme A => Acetyl-CoA + CO2 + Nicotinamide adenine dinucleotide - reduced in the cytosol. pyruvate dehydrogenase (EC 1.2.1, 1.2.1.51, 1.2.4.1), encoded by odhB and pdhB and phdD.
- Pyruvate + Coenzyme A + 2 Oxidized ferredoxin => Acetyl-CoA + CO2 + 2 Reduced ferredoxin + H+ in the cytosol. Pyruvate-ferredoxin oxidoreductase (EC 1.2.7.1, 1.2.7.11), encoded by nifJ.
- H2O + Pyruvate + ATP => Phosphate + Phosphoenolpyruvate + 2 H+ + AMP in the cytosol. phosphoenolpyruvate synthase (EC 2.7.9.2), encoded by ppsA.
- D-Glycerate 2-phosphate <=> 3-Phospho-D-glycerate in the cytosol. phosphoglycerate mutase (EC 5.4.2.1, 5.4.2.11, 5.4.2.12), encoded by yibO or gpmB or ntcB.
- Glycogen => branching glycogen in the cytosol. 1,4-alpha-glucan branching enzyme (glycogen -> bglycogen) (EC 2.4.1.18), encoded by glgB.
- Phosphate + branching glycogen => D-Glucose 1-phosphate in the cytosol. glycogen phosphorylase (EC 2.4.1.1), encoded by glgP or glgP.
- H+ + ATP + D-Glucose 1-phosphate => Diphosphate + ADPglucose in the cytosol. glucose-1-phosphate adenylyltransferase (EC 2.7.7.27), encoded by agp.
- ADPglucose => Glycogen + H+ + ADP in the cytosol. glycogen synthase (ADPGlc) (EC 2.4.1.21), encoded by glgA or glgA.
- Glycogen + Phosphate => D-Glucose 1-phosphate in the cytosol. glycogen phosphorylase, encoded by glgP or glgB or glgP.

Subsystem: Glycolysis / Gluconeogenesis